Path2Models BMID000000142191: Glyoxylate and dicarboxylate metabolism
Organism: Neisseria gonorrhoeae TCDC-NG08107
12 reactions and 15 genes.
The model assigns no subsystems; reactions are grouped by the KEGG pathway of their KEGG reaction, so a group may be only a fragment of its pathway. Arrows are two-way because the pipeline did not curate directions.

1. isocitrate hydro-lyase (cis-aconitate-forming), EC 4.2.1.3
   H2O + cis-aconitate(3-) ⇌ isocitrate(3-)  (intracellular)
   Genes: NGTW08_0196 or NGTW08_1425 or NGTW08_1426
   KEGG R01900

2. citrate hydro-lyase (cis-aconitate-forming), EC 4.2.1.3, 4.2.1.4
   H2O + cis-aconitate(3-) ⇌ citrate  (intracellular)
   Genes: NGTW08_0196 or NGTW08_1425 or NGTW08_1426
   KEGG R01325

3. acetyl-CoA:oxaloacetate C-acetyltransferase (thioester-hydrolysing), EC 2.3.3.1, 2.3.3.3, 4.1.3.7
   H2O + acetyl-CoA(4-) + oxaloacetate ⇌ H(+) + CoA + citrate  (intracellular)
   Genes: NGTW08_0703
   KEGG R00351

4. L-Glutamate:ammonia ligase (ADP-forming), EC 6.3.1.2
   H(+) + L-glutamine zwitterion + ADP + phosphate ⇌ NH4(+) + ATP + L-glutamate  (intracellular)
   Genes: NGTW08_1509
   KEGG R00253

5. glycine synthase, EC 1.4.4.2, 1.8.1.4, 2.1.2.10
   glycine + (6S)-5,6,7,8-tetrahydrofolate + NAD(+) ⇌ NADH(2-) + CO(2) + NH4(+) + (6R)-5,10-methylenetetrahydrofolate  (intracellular)
   Genes: NGTW08_1303 or NGTW08_1306
   KEGG R01221

6. 5,10-Methylenetetrahydrofolate:glycine hydroxymethyltransferase, EC 2.1.2.1
   (6R)-5,10-methylenetetrahydrofolate + H2O + glycine ⇌ L-serine + (6S)-5,6,7,8-tetrahydrofolate  (intracellular)
   Genes: NGTW08_0756 or NGTW08_1306
   KEGG R00945

7. L-Serine:glyoxylate aminotransferase, EC 2.6.1.45
   L-serine + glyoxylate ⇌ glycine + 3-hydroxypyruvate  (intracellular)
   Genes: NGTW08_0756
   KEGG R00588

8. glycolaldehyde:NAD+ oxidoreductase, EC 1.2.1.21
   H2O + glycolaldehyde + NAD(+) ⇌ 2 H(+) + NADH(2-) + glycolate  (intracellular)
   Genes: NGTW08_2098
   KEGG R01333

9. 2-Phosphoglycolate phosphohydrolase, EC 3.1.3.18
   H2O + 2-phosphonatoglycolate(3-) ⇌ glycolate + phosphate  (intracellular)
   Genes: NGTW08_0054 or NGTW08_0241 or NGTW08_0578
   KEGG R01334

10. ATP:(R)-glycerate 3-phosphotransferase, EC 2.7.1.31
   H(+) + 3-phospho-D-glycerate + ADP ⇌ D-glycerate + ATP  (intracellular)
   Genes: NGTW08_1087
   KEGG R01514

11. 4-hydroxy-2-oxoglutarate glyoxylate-lyase (pyruvate-forming), EC 4.1.1.3, 4.1.2.14, 4.1.3.16
   pyruvate + glyoxylate ⇌ 4-hydroxy-2-oxoglutarate(2-)  (intracellular)
   Genes: NGTW08_0904
   KEGG R00470

12. hydrogen-peroxide:hydrogen-peroxide oxidoreductase, EC 1.11.1.21, 1.11.1.6
   2 H2O + dioxygen ⇌ 2 hydrogen peroxide  (intracellular)
   Genes: NGTW08_2035
   KEGG R00009